Phosphonate and phosphinate metabolism in Companilactobacillus farciminis
Subsystem of Lactobacillus farciminis strain CNCM-I-3699-R (Tjmoutinho/Lactobacillus), a genome-scale metabolic model of Companilactobacillus farciminis. It holds 3 reactions and 4 genes.
The model file names no subsystems; reactions are grouped by the subsystem or pathway that their identifiers have in BiGG, VMH, KEGG or MetaCyc, so a group may be only a fragment of its pathway.

- CTP + Ciliatine ⇌ PPi + H+ + CMPciliatine in the cytosol. CTP:ethanolamine-phosphate cytidylyltransferase (EC 2.7.7.14), encoded by 1612_._28_._peg_._13 or 1612_._28_._peg_._1708.
- Pyruvate + Ciliatine ⇌ L-Alanine + Phosphonoacetaldehyde in the cytosol. (2-Aminoethyl)phosphonate:pyruvate aminotransferase (EC 2.6.1.37), encoded by 1612_._28_._peg_._294.
- H2O + Phosphonoacetaldehyde → Phosphate + H+ + Acetaldehyde in the cytosol. 2-Phosphonoacetaldehyde phosphonohydrolase (EC 3.11.1.1), encoded by 1612_._28_._peg_._295.